AGORA2 Cronobacter sakazakii 696: Histidine metabolism
Organism: Cronobacter sakazakii 696
12 reactions and 15 genes.

reaction | equation | compartment | EC | gene rule | PMID
4-imidazolone-5-propanoate:oxygen oxidoreductase | Hydrogen peroxide + Hydantoin-5-propionate <-> 4-Imidazolone-5-propanoate + H2O + O2 | cytosol | - | WP_044593515.1 | -
ATP phosphoribosyltransferase | ATP + 5-Phospho-alpha-D-ribose 1-diphosphate -> Diphosphate + 1-(5-Phosphoribosyl)-ATP | cytosol | 2.4.2.17 | BN128_RS12385 or hisG [WP_004385872.1] | -
phosphoribosyl-ATP pyrophosphatase | H2O + 1-(5-Phosphoribosyl)-ATP -> H+ + Diphosphate + 1-(5-Phosphoribosyl)-AMP | cytosol | 3.6.1.31 | BN128_RS12420 and BN128_RS12420 | -
phosphoribosyl-AMP cyclohydrolase | H2O + 1-(5-Phosphoribosyl)-AMP -> 1-(5-Phosphoribosyl)-5-[(5-phosphoribosylamino)methylideneamino]imidazole-4-carboxamide | cytosol | 3.5.4.19 | BN128_RS12420 and BN128_RS12420 | -
1-(5-phosphoribosyl)-5-[(5-phosphoribosylamino)methylideneamino)imidazole-4-carboxamide isomerase | 1-(5-Phosphoribosyl)-5-[(5-phosphoribosylamino)methylideneamino]imidazole-4-carboxamide <-> 5-[(5-phospho-1-deoxyribulos-1-ylamino)methylideneamino]-1-(5-phosphoribosyl)imidazole-4-carboxamide | cytosol | 5.3.1.16 | BN128_RS12410 | -
Imidazole-glycerol-3-phosphate synthase | L-glutamine + 5-[(5-phospho-1-deoxyribulos-1-ylamino)methylideneamino]-1-(5-phosphoribosyl)imidazole-4-carboxamide -> 5-Amino-1-(5-Phospho-D-ribosyl)imidazole-4-carboxamide + D-erythro-1-(Imidazol-4-yl)glycerol 3-phosphate + L-glutamate + H+ | cytosol | 2.4.2.- | ((WP_007869109.1 or BN128_RS12415) and BN128_RS12405) or BN128_RS18435 | -
imidazoleglycerol-phosphate dehydratase | D-erythro-1-(Imidazol-4-yl)glycerol 3-phosphate -> H2O + 3-(Imidazol-4-yl)-2-oxopropyl phosphate | cytosol | 4.2.1.19 | BN128_RS12400 | -
Histidinol-phosphate aminotransferase (EC 2.6.1.9) | 2-Oxoglutarate + L-Histidinol phosphate <-> L-glutamate + 3-(Imidazol-4-yl)-2-oxopropyl phosphate | cytosol | 2.6.1.9 | BN128_RS12395 and unknown gene | -
Histidine Decarboxylase | H+ + L-histidine -> CO2 + Histamine | cytosol | 4.1.1.22, 4.1.1.28 | BN128_RS26960 | -
histidinol-phosphatase | H2O + L-Histidinol phosphate -> L-Histidinol + phosphate | cytosol | 3.1.3.15 | BN128_RS12400 | -
Imidazole Acetaldeyde Dehydrogenase | H2O + imidazole-4-acetaldehyde + NAD+ -> 2 H+ + imidazol-4-ylacetate + NADH | cytosol | 1.2.1.3 | gapA [WP_004386625.1] | -
N-Formyl-L-aspartate amidohydrolase | H2O + N-Formyl-L-aspartate <-> L-aspartate + Formate | cytosol | - | WP_071990020.1 or BN128_RS07450 | -